Citric Acid Cycle in Helicobacter cinaedi CCUG 18818 ATCC BAA 847
Subsystem of EMBL GEMs Helicobacter cinaedi CCUG 18818 ATCC BAA 847, a genome-scale metabolic model of Helicobacter cinaedi CCUG 18818 ATCC BAA 847. It holds 7 reactions and 7 genes.
The model file names no subsystems; reactions are grouped by the subsystem or pathway that their identifiers have in BiGG, VMH, KEGG or MetaCyc, so a group may be only a fragment of its pathway.

- Fumarate + H2O <-> L-Malate in the cytosol. Fumarase (EC 4.2.1.2), encoded by WP_002956507.1 and WP_002956508.1.
- L-Malate + Nicotinamide adenine dinucleotide <-> H+ + Nicotinamide adenine dinucleotide - reduced + Oxaloacetate in the cytosol. Malate dehydrogenase (EC 1.1.1.37), encoded by WP_002955482.1.
- Acetyl-CoA + H2O + Oxaloacetate -> Citrate + Coenzyme A + H+ in the cytosol. Citrate synthase (EC 2.3.3.3), encoded by WP_002957035.1.
- Citrate <-> Isocitrate in the cytosol. Aconitase (EC 4.2.1.3), encoded by WP_002956738.1.
- Isocitrate + Nicotinamide adenine dinucleotide phosphate <-> 2-Oxoglutarate + CO2 + Nicotinamide adenine dinucleotide phosphate - reduced in the cytosol. Isocitrate dehydrogenase (NADP) (EC 1.1.1.42), encoded by WP_015453897.1.
- L-Malate + Ubiquinone-8 -> Oxaloacetate + Ubiquinol-8 in the cytosol. Malate dehydrogenase (ubiquinone 8 as acceptor), encoded by WP_002956752.1.
- L-Malate + Menaquinone 8 -> Menaquinol 8 + Oxaloacetate in the cytosol. Malate dehydrogenase (menaquinone 8 as acceptor), encoded by WP_002956752.1.